Pathway: D-Amino acid metabolism - Thermus thermophilus SG0.5JP17-16
KEGG pathway tts00470
Organism: Thermus thermophilus SG0.5JP17-16 (Prokaryotes > Bacteria > Deinococcota > Thermus)
Projected from a reference pathway through KEGG orthologs, so not all of it need apply to this organism.
Class: Metabolism > Metabolism of other amino acids

[Reactions]
- L-Alanine <=> D-Alanine (R00401, EC 5.1.1.1). Catalysed by alanine racemase: Ththe16_0325.
- D-Alanine => D-Alanyl-D-alanine. ATP + 2 D-Alanine <=> ADP + Orthophosphate + D-Alanyl-D-alanine (R01150, EC 6.3.2.4). Catalysed by D-alanine-D-alanine ligase: Ththe16_1607.
- D-Glutamine => D-Glutamate. D-Glutamine + H2O <=> D-Glutamate + Ammonia (R01579, EC 3.5.1.2). Catalysed by phosphoribosylformylglycinamidine synthase subunit PurQ / glutaminase: Ththe16_1538.
- D-Glutamate => UDP-N-acetylmuramoyl-L-alanyl-D-glutamate. ATP + UDP-N-acetylmuramoyl-L-alanine + D-Glutamate <=> ADP + Orthophosphate + UDP-N-acetylmuramoyl-L-alanyl-D-glutamate (R02783, EC 6.3.2.9). Catalysed by UDP-N-acetylmuramoylalanine--D-glutamate ligase: Ththe16_1092.
- N-Acetyl-D-glutamate <=> N-Acetyl-L-glutamate (R13097, EC 5.1.1.25). Catalysed by L-Ala-D/L-Glu epimerase / N-acetyl-D-glutamate racemase: Ththe16_1841.
- L-Glutamate <=> D-Glutamate (R00260, EC 5.1.1.3). Catalysed by glutamate racemase: Ththe16_1663.
